A KEGG organism pathway
Organism: Athene noctua (little owl) (Eukaryotes > Animals > Birds > Strigiformes)
Projected from a reference pathway through KEGG orthologs, so not all of it need apply to this organism.
Only part of this genome's gene assignments is listed here. (part 5 of 9)

[Further reactions]
(GlcN)1 (Ino(acyl)-P)1 (Man)2 <=> (GlcN)1 (Ino(acyl)-P)1 (Man)2 (EtN)1 (P)1. G13128 + Phosphatidylethanolamine <=> G00148 + 1,2-Diacyl-sn-glycerol (R12351, EC 2.7.-.-). Catalysed by GPI ethanolamine phosphate transferase 1: PIGN (141956959).
(GlcN)1 (Ino(acyl)-P)1 (Man)3 (EtN)1 (P)1 <=> (GlcN)1 (Ino(acyl)-P)1 (Man)3 (EtN)2 (P)2. Phosphatidylethanolamine + G00149 <=> 1,2-Diacyl-sn-glycerol + G13044 (R08107, EC 2.7.-.-). Catalysed by GPI ethanolamine phosphate transferase 2/3 subunit F: PIGF (141956436).
(GlcN)1 (Ino(acyl)-P)1 (Man)3 (EtN)2 (P)2 <=> (GlcN)1 (Ino(acyl)-P)1 (Man)3 (EtN)3 (P)3. Phosphatidylethanolamine + G13044 <=> 1,2-Diacyl-sn-glycerol + G13152 (R12702, EC 2.7.-.-). Catalysed by GPI ethanolamine phosphate transferase 2/3 subunit F: PIGF; ethanolamine phosphate transferase 2 subunit G: PIGG (141973197).
L-Cystathionine <=> L-Homocysteine. L-Cystathionine + H2O <=> L-Homocysteine + Ammonia + Pyruvate (R01286, EC 4.4.1.13). Catalysed by kynurenine---oxoglutarate transaminase / cysteine-S-conjugate beta-lyase / glutamine---phenylpyruvate transaminase: KYAT3 (141960670), KYAT1 (141968679).
5-Carboxy-2-pentenoyl-CoA <=> (3S)-3-Hydroxyadipyl-CoA. 5-Carboxy-2-pentenoyl-CoA + H2O <=> (3S)-3-Hydroxyadipyl-CoA (R06942, EC 4.2.1.17). Catalysed by enoyl-CoA hydratase: ECHS1; enoyl-CoA hydratase / 3-hydroxyacyl-CoA dehydrogenase / 3,2-trans-enoyl-CoA isomerase: EHHADH; enoyl-CoA hydratase / long-chain 3-hydroxyacyl-CoA dehydrogenase: HADHA.
(3S)-3-Hydroxyadipyl-CoA <=> 3-Oxoadipyl-CoA. (3S)-3-Hydroxyadipyl-CoA + NAD+ <=> 3-Oxoadipyl-CoA + NADH + H+ (R06941, EC 1.1.1.35). Catalysed by 3-hydroxyacyl-CoA dehydrogenase: HADH; enoyl-CoA hydratase / 3-hydroxyacyl-CoA dehydrogenase / 3,2-trans-enoyl-CoA isomerase: EHHADH.
Nicotinate D-ribonucleotide <=> Deamino-NAD+. ATP + Nicotinate D-ribonucleotide <=> Diphosphate + Deamino-NAD+ (R03005, EC 2.7.7.1, 2.7.7.18). Catalysed by nicotinamide mononucleotide adenylyltransferase: NMNAT2 (141960850), NMNAT3 (141963414), NMNAT1 (141969117).
Deamino-NAD+ <=> NAD+. ATP + Deamino-NAD+ + L-Glutamine + H2O <=> AMP + Diphosphate + NAD+ + L-Glutamate (R00257, EC 6.3.5.1). Catalysed by NAD+ synthase (glutamine-hydrolysing): NADSYN1 (141965853).
Oxaloacetate <=> L-Aspartate. L-Aspartate + 2-Oxoglutarate <=> Oxaloacetate + L-Glutamate (R00355, EC 2.6.1.1). Catalysed by aspartate aminotransferase, mitochondrial: GOT2.
(R)-4'-Phosphopantothenoyl-L-cysteine <=> Pantetheine 4'-phosphate. (R)-4'-Phosphopantothenoyl-L-cysteine <=> Pantetheine 4'-phosphate + CO2 (R03269, EC 4.1.1.36). Catalysed by phosphopantothenoylcysteine decarboxylase: PPCDC (141965633).
7,8-Dihydroneopterin 3'-triphosphate <=> 6-Carboxy-5,6,7,8-tetrahydropterin. 7,8-Dihydroneopterin 3'-triphosphate + H2O <=> 6-Carboxy-5,6,7,8-tetrahydropterin + Acetaldehyde + Triphosphate (R09959, EC 4.1.2.50). Catalysed by 6-pyruvoyltetrahydropterin/6-carboxytetrahydropterin synthase: PTS (141970719).
Acetate <=> Acetyl-CoA. ATP + Acetate + CoA <=> AMP + Diphosphate + Acetyl-CoA (R00235, EC 6.2.1.1). Catalysed by acetyl-CoA synthetase: ACSS1 (141958957), 141962187, ACSS2 (141966874).
L-Gulono-1,4-lactone <=> L-xylo-Hexulonolactone. L-Gulono-1,4-lactone + Oxygen <=> L-xylo-Hexulonolactone + Hydrogen peroxide (R03184, EC 1.1.3.8). Catalysed by L-gulonolactone oxidase: 141973274.
Formate + Tetrahydrofolate <=> 10-Formyltetrahydrofolate. Tetrahydrofolate + Formate + ATP <=> ADP + Orthophosphate + 10-Formyltetrahydrofolate (R00943, EC 6.3.4.3). Catalysed by monofunctional C1-tetrahydrofolate synthase, mitochondrial: MTHFD1L (141956236).
2-Oxo-3-hydroxy-4-phosphobutanoate <=> O-Phospho-4-hydroxy-L-threonine. O-Phospho-4-hydroxy-L-threonine + 2-Oxoglutarate <=> 2-Oxo-3-hydroxy-4-phosphobutanoate + L-Glutamate (R05085, EC 2.6.1.52). Catalysed by phosphoserine aminotransferase: PSAT1.
Thiamin monophosphate <=> Thiamine. Thiamin monophosphate + H2O <=> Thiamine + Orthophosphate (R02135, EC 3.1.3.1). Catalysed by alkaline phosphatase: ALPL.
Thiamine <=> Thiamin diphosphate. ATP + Thiamine <=> AMP + Thiamin diphosphate (R00619, EC 2.7.6.2). Catalysed by thiamine pyrophosphokinase: TPK1 (141958177).
L-Tryptophan <=> Tryptamine. L-Tryptophan <=> Tryptamine + CO2 (R00685, EC 4.1.1.105, 4.1.1.28). Catalysed by aromatic-L-amino-acid/L-tryptophan decarboxylase: DDC.
2-trans,6-trans-Farnesal <=> Farnesoic acid. 2-trans,6-trans-Farnesal + NAD+ + H2O <=> Farnesoic acid + NADH + H+ (R08146, EC 1.2.1.3). Catalysed by aldehyde dehydrogenase (NAD+): ALDH2, ALDH3A2.
Carbamoyl phosphate <=> N-Carbamoyl-L-aspartate. Carbamoyl phosphate + L-Aspartate <=> Orthophosphate + N-Carbamoyl-L-aspartate (R01397, EC 2.1.3.2). Catalysed by carbamoyl-phosphate synthase / aspartate carbamoyltransferase / dihydroorotase: CAD.
N-Carbamoyl-L-aspartate <=> (S)-Dihydroorotate. (S)-Dihydroorotate + H2O <=> N-Carbamoyl-L-aspartate (R01993, EC 3.5.2.3). Catalysed by carbamoyl-phosphate synthase / aspartate carbamoyltransferase / dihydroorotase: CAD.
Orotate + 5-Phospho-alpha-D-ribose 1-diphosphate <=> Orotidine 5'-phosphate. Orotidine 5'-phosphate + Diphosphate <=> Orotate + 5-Phospho-alpha-D-ribose 1-diphosphate (R01870, EC 2.4.2.10). Catalysed by uridine monophosphate synthetase: UMPS (141962435).
Orotidine 5'-phosphate <=> UMP. Orotidine 5'-phosphate <=> UMP + CO2 (R00965, EC 4.1.1.23). Catalysed by uridine monophosphate synthetase: UMPS.
Urate <=> 5-Hydroxyisourate. Urate + Oxygen + H2O <=> 5-Hydroxyisourate + Hydrogen peroxide (R02106, EC 1.7.3.3). Catalysed by urate oxidase: 141960919.
L-Threonine <=> 2-Oxobutanoate. L-Threonine <=> 2-Oxobutanoate + Ammonia (R00996, EC 4.3.1.19). Catalysed by threonine dehydratase: 141960894.
7,8-Dihydroneopterin 3'-triphosphate <=> 6-Pyruvoyltetrahydropterin. 7,8-Dihydroneopterin 3'-triphosphate <=> 6-Pyruvoyltetrahydropterin + Triphosphate (R04286, EC 4.2.3.12). Catalysed by 6-pyruvoyltetrahydropterin/6-carboxytetrahydropterin synthase: PTS.
6-Pyruvoyltetrahydropterin <=> Tetrahydrobiopterin. Tetrahydrobiopterin + 2 NADP+ <=> 6-Pyruvoyltetrahydropterin + 2 NADPH + 2 H+ (R08208, EC 1.1.1.153). Catalysed by sepiapterin reductase: SPR (141959539).
L-Tyrosine <=> Tyramine. L-Tyrosine <=> Tyramine + CO2 (R00736, EC 4.1.1.28). Catalysed by aromatic-L-amino-acid/L-tryptophan decarboxylase: DDC.
(2R)-3-Sulfolactate <=> 3-Sulfopyruvate. (2R)-3-Sulfolactate + NAD+ <=> 3-Sulfopyruvate + NADH + H+ (R07136, EC 1.1.1.37). Catalysed by malate dehydrogenase: MDH1; malate dehydrogenase: MDH2.
N-Acetylornithine <=> L-Ornithine. N-Acetylornithine + H2O <=> Acetate + L-Ornithine (R00669, EC 3.5.1.14). Catalysed by aminoacylase: ACY1 (141964226).
L-Aspartate <=> beta-Alanine. L-Aspartate <=> beta-Alanine + CO2 (R00489, EC 4.1.1.15). Catalysed by glutamate decarboxylase: GAD2, GAD1.
Pantothenate <=> D-4'-Phosphopantothenate. ATP + Pantothenate <=> ADP + D-4'-Phosphopantothenate (R03018, EC 2.7.1.33). Catalysed by type II pantothenate kinase: PANK2 (141959902), PANK1 (141961459), PANK3 (141964931).
(GlcNAc)2 (Man)9 (Asn)1 <=> (GlcNAc)2 (Man)8 (Asn)1. H2O + G00011 <=> D-Mannose + G10694 (R06722, EC 3.2.1.209). Catalysed by endoplasmic reticulum Man9GlcNAc2 1,2-alpha-mannosidase: MAN1B1 (141968850).
(GlcNAc)2 (Man)8 (Asn)1 <=> (GlcNAc)2 (Man)5 (Asn)1. G10694 + 3 H2O <=> G00012 + 3 D-Mannose (R12479, EC 3.2.1.113). Catalysed by mannosyl-oligosaccharide alpha-1,2-mannosidase: MAN1A1 (141956137), MAN1A2 (141956325), MAN1C1 (141969790).
(GalNAc)2 (GlcA)1 (LIdoA)1 (S)3 <=> (GalNAc)2 (GlcA)1 (LIdoA)1 (S)2. G13041 + H2O <=> G13042 + Sulfate (R07821, EC 3.1.6.13). Catalysed by iduronate 2-sulfatase: IDS.
(GalNAc)2 (GlcA)1 (LIdoA)1 (S)2 <=> (GalNAc)2 (GlcA)1 (S)2. G13042 + H2O <=> G12336 + L-Iduronic acid (R07822, EC 3.2.1.76). Catalysed by L-iduronidase: IDUA.
Acetoacetate <=> (R)-3-Hydroxybutanoate. (R)-3-Hydroxybutanoate + NAD+ <=> Acetoacetate + NADH + H+ (R01361, EC 1.1.1.30). Catalysed by 3-hydroxybutyrate dehydrogenase: 141963422, BDH1 (141963423).
3-Aminopropanal <=> beta-Alanine. 3-Aminopropanal + NAD+ + H2O <=> beta-Alanine + NADH + H+ (R00904, EC 1.2.1.3). Catalysed by aldehyde dehydrogenase (NAD+): ALDH2, ALDH3A2; aldehyde dehydrogenase family 9 member A1: ALDH9A1; aldehyde dehydrogenase family 7 member A1: ALDH7A1.
dTDP-glucose <=> dTDP-4-oxo-6-deoxy-D-glucose. dTDP-glucose <=> dTDP-4-oxo-6-deoxy-D-glucose + H2O (R06513, EC 4.2.1.46). Catalysed by dTDP-glucose 4,6-dehydratase: TGDS (141962869).
N-Acetyl-alpha-D-galactosamine 1-phosphate <=> UDP-N-acetyl-D-galactosamine. UTP + N-Acetyl-alpha-D-galactosamine 1-phosphate <=> Diphosphate + UDP-N-acetyl-D-galactosamine (R10183, EC 2.7.7.83). Catalysed by UDP-N-acetylglucosamine/UDP-N-acetylgalactosamine diphosphorylase: UAP1, UAP1L1.
Androstenedione <=> Testosterone. Testosterone + NAD+ <=> Androstenedione + NADH + H+ (R01836, EC 1.1.1.239). Catalysed by 17beta-estradiol 17-dehydrogenase / 3alpha(17beta)-hydroxysteroid dehydrogenase (NAD+): HSD17B2 (141963778).
Testosterone <=> Dihydrotestosterone. Dihydrotestosterone + NADP+ <=> Testosterone + NADPH + H+ (R02497, EC 1.3.1.22). Catalysed by 3-oxo-5-alpha-steroid 4-dehydrogenase 2: SRD5A2 (141969651); 3-oxo-5-alpha-steroid 4-dehydrogenase 3 / polyprenol reductase: SRD5A3 (141960101).
Glycerone <=> Glycerone phosphate. ATP + Glycerone <=> ADP + Glycerone phosphate (R01011, EC 2.7.1.29). Catalysed by triose/dihydroxyacetone kinase / FAD-AMP lyase (cyclizing): TKFC (141966039).
L-Arginine <=> Agmatine. L-Arginine <=> Agmatine + CO2 (R00566, EC 4.1.1.19). Catalysed by arginine decarboxylase: AZIN2 (141969920).
[Lipoyl-carrier protein E2]-N6-octanoyl-L-lysine <=> Enzyme N6-(dihydrolipoyl)lysine. [Lipoyl-carrier protein E2]-N6-octanoyl-L-lysine + [Fe-S] cluster scaffold protein carrying a [4Fe-4S]2+ cluster + 2 S-Adenosyl-L-methionine + 2 Reduced [2Fe-2S] ferredoxin + 8 H+ <=> Enzyme N6-(dihydrolipoyl)lysine + [Fe-S] cluster scaffold protein + 2 Hydrogen sulfide + 4 Fe2+ + 2 L-Methionine + 2 5'-Deoxyadenosine + 2 Oxidized [2Fe-2S] ferredoxin (R12423, EC 2.8.1.8). Catalysed by lipoyl synthase: LIAS.
2,5-Dioxopentanoate <=> 2-Oxoglutarate. 2,5-Dioxopentanoate + NADP+ + H2O <=> 2-Oxoglutarate + NADPH + H+ (R00264, EC 1.2.1.3). Catalysed by aldehyde dehydrogenase (NAD+): ALDH2, ALDH3A2.
Phenylpyruvate <=> L-Phenylalanine. L-Phenylalanine + 2-Oxoglutarate <=> Phenylpyruvate + L-Glutamate (R00694, EC 2.6.1.1, 2.6.1.5). Catalysed by tyrosine aminotransferase: TAT; aspartate aminotransferase, mitochondrial: GOT2.
Phosphatidylserine <=> Phosphatidylethanolamine. Phosphatidylserine <=> Phosphatidylethanolamine + CO2 (R02055, EC 4.1.1.65). Catalysed by phosphatidylserine decarboxylase: PISD (141967218).
D-Mannose 6-phosphate <=> 3-Deoxy-D-glycero-D-galacto-non-2-ulopyranosonate 9-phosphate. Phosphoenolpyruvate + D-Mannose 6-phosphate + H2O <=> 3-Deoxy-D-glycero-D-galacto-non-2-ulopyranosonate 9-phosphate + Orthophosphate (R11439, EC 2.5.1.132). Catalysed by sialic acid synthase: NANS.
3-Deoxy-D-glycero-D-galacto-non-2-ulopyranosonate <=> CMP-3-deoxy-D-glycero-D-galacto-non-2-ulopyranosonate. CTP + 3-Deoxy-D-glycero-D-galacto-non-2-ulopyranosonate <=> Diphosphate + CMP-3-deoxy-D-glycero-D-galacto-non-2-ulopyranosonate (R11441, EC 2.7.7.92). Catalysed by N-acylneuraminate/3-deoxy-D-glycero-D-galacto-nononate cytidylyltransferase: CMAS.
UDP-glucuronate <=> UDP-D-xylose. UDP-glucuronate <=> UDP-D-xylose + CO2 (R01384, EC 4.1.1.35). Catalysed by UDP-glucuronate decarboxylase: UXS1 (141961944).
Glucosylceramide <=> Lactosylceramide. Glucosylceramide + UDP-alpha-D-galactose <=> Lactosylceramide + UDP (R03354, EC 2.4.1.274). Catalysed by beta-1,4-galactosyltransferase 6: B4GALT6 (141957477); beta-1,4-galactosyltransferase 5: B4GALT5 (141967036).
Lactosylceramide <=> Globotriaosylceramide. UDP-D-galactose + Lactosylceramide <=> UDP + Globotriaosylceramide (R05960, EC 2.4.1.228). Catalysed by lactosylceramide 4-alpha-galactosyltransferase: 141958810.
Lc3Cer <=> Paragloboside. UDP-D-galactose + Lc3Cer <=> UDP + Paragloboside (R05977, EC 2.4.1.275, 2.4.1.-). Catalysed by beta-1,4-galactosyltransferase 1: B4GALT1; beta-1,4-galactosyltransferase 2: B4GALT2; beta-1,4-galactosyltransferase 3: 141970930, B4GALT3; beta-1,4-galactosyltransferase 4: B4GALT4 (141970907).
Hexadecanoic acid <=> Palmitoyl-CoA. ATP + Hexadecanoic acid + CoA <=> AMP + Palmitoyl-CoA + Diphosphate (R01280, EC 6.2.1.3). Catalysed by long-chain-fatty-acid---CoA ligase: ACSL1 (141960398), ACSL5 (141961506), ACSL3 (141962983), ACSL4 (141964631), ACSL6 (141965259); long-chain-fatty-acid---CoA ligase: ACSBG1 (141965337), ACSBG2 (141971049).
Ubiquinone + NADH + H+ => Ubiquinol + NAD+. Ubiquinone + NADH + H+ + 4 H+ <=> Ubiquinol + NAD+ + 4 H+ (R11945, EC 7.1.1.2). Catalysed by NADH dehydrogenase (ubiquinone) Fe-S protein 1: NDUFS1 (141962716); NADH dehydrogenase (ubiquinone) Fe-S protein 2: NDUFS2 (141971640); NADH dehydrogenase (ubiquinone) Fe-S protein 3: NDUFS3 (141962000); NADH dehydrogenase (ubiquinone) Fe-S protein 8: NDUFS8 (141966061); NADH dehydrogenase (ubiquinone) flavoprotein 1: NDUFV1 (141966043); NADH dehydrogenase (ubiquinone) flavoprotein 2: NDUFV2 (141957535).
D-Ribose 5-phosphate <=> 5-Phospho-alpha-D-ribose 1-diphosphate. ATP + D-Ribose 5-phosphate <=> AMP + 5-Phospho-alpha-D-ribose 1-diphosphate (R01049, EC 2.7.6.1). Catalysed by ribose-phosphate pyrophosphokinase: PRPS1 (141964445), PRPS2 (141972138).
(Glc)3 (GlcNAc)2 (Man)9 (PP-Dol)1 + Protein asparagine <=> Dolichyl diphosphate + (Glc)3 (GlcNAc)2 (Man)9 (Asn)1. Protein asparagine + G00008 <=> Dolichyl diphosphate + G00009 (R05976, EC 2.4.99.18). Catalysed by dolichyl-diphosphooligosaccharide---protein glycosyltransferase subunit 4: OST4 (141955427); dolichyl-diphosphooligosaccharide---protein glycosyltransferase: STT3B (141958074), STT3A (141970618); dolichyl-diphosphooligosaccharide---protein glycosyltransferase subunit 1 (ribophorin I): RPN1 (141964179); dolichyl-diphosphooligosaccharide---protein glycosyltransferase subunit 2 (ribophorin II): RPN2 (141967031); dolichyl-diphosphooligosaccharide---protein glycosyltransferase subunit DAD1/OST2: DAD1 (141970312); dolichyl-diphosphooligosaccharide---protein glycosyltransferase subunit DDOST/WBP1: DDOST (141969229).
ADP + Orthophosphate <=> ATP + H2O. ATP + H2O <=> ADP + Orthophosphate (R00086, EC 3.6.1.15, 3.6.1.5). Catalysed by apyrase: ENTPD3 (141957123), ENTPD1 (141961027), 141968564, 141968565; nucleoside-triphosphatase: NTPCR (141956312).
Malonyl-[acyl-carrier protein] + Hexadecanoyl-[acp] <=> 3-Oxostearoyl-[acp]. Hexadecanoyl-[acp] + Malonyl-[acyl-carrier protein] <=> 3-Oxostearoyl-[acp] + Acyl-carrier protein + CO2 (R07762, EC 2.3.1.179). Catalysed by 3-oxoacyl-[acyl-carrier-protein] synthase II: OXSM.
Octanoyl-[acp] <=> Octanoic acid. Octanoyl-[acp] + H2O <=> Acyl-carrier protein + Octanoic acid (R08157, EC 3.1.2.21). Catalysed by medium-chain acyl-[acyl-carrier-protein] hydrolase: OLAH.
Decanoyl-[acp] <=> Decanoic acid. Decanoyl-[acp] + H2O <=> Acyl-carrier protein + Decanoic acid (R08158, EC 3.1.2.21). Catalysed by medium-chain acyl-[acyl-carrier-protein] hydrolase: OLAH.
Tetradecanoyl-[acp] <=> Tetradecanoic acid. Tetradecanoyl-[acp] + H2O <=> Acyl-carrier protein + Tetradecanoic acid (R08159, EC 3.1.2.14). Catalysed by fatty acid synthase, animal type: FASN.
Hexadecanoyl-[acp] <=> Hexadecanoic acid. Hexadecanoyl-[acp] + H2O <=> Acyl-carrier protein + Hexadecanoic acid (R01706, EC 2.3.1.85). Catalysed by fatty acid synthase, animal type: FASN.
Hexadecanoic acid <=> Palmitoyl-CoA. Palmitoyl-CoA + H2O <=> CoA + Hexadecanoic acid (R01274, EC 3.1.2.2, 3.1.2.22). Catalysed by palmitoyl-protein thioesterase: PPT1 (141969802); acyl-coenzyme A thioesterase 7: ACOT7 (141969156).
Links Retinyl palmitate and Hexadecanoic acid + Retinol. Retinyl palmitate + H2O <=> Retinol + Hexadecanoic acid (R02368, EC 3.1.1.-). Catalysed by patatin-like phospholipase domain-containing protein 4: PNPLA4 (141960998).
Retinol <=> Retinal. Retinol + NAD+ <=> Retinal + NADH + H+ (R02124, EC 1.1.1.1, 1.1.1.105). Catalysed by S-(hydroxymethyl)glutathione dehydrogenase / alcohol dehydrogenase: 141960305; dehydrogenase/reductase SDR family member 7C: DHRS7C (141967789).
Retinal <=> beta-Carotene. beta-Carotene + Oxygen <=> 2 Retinal (R00032, EC 1.13.11.63). Catalysed by beta-carotene 15,15'-dioxygenase: BCO1 (141963750).
Retinal <=> Retinoate. Retinal + NAD+ + H2O <=> Retinoate + NADH + H+ (R02123, EC 1.2.1.36). Catalysed by retinal dehydrogenase: ALDH1A3 (141965414), ALDH1A2 (141965418), ALDH1A1 (141973276).
Retinoate <=> all-trans-4-Hydroxyretinoic acid. Retinoate + [Reduced NADPH---hemoprotein reductase] + Oxygen <=> all-trans-4-Hydroxyretinoic acid + [Oxidized NADPH---hemoprotein reductase] + H2O (R08392, EC 1.14.14.1, 1.14.14.-). Catalysed by cytochrome P450 family 2 subfamily C: 141960942; cytochrome P450 family 2 subfamily W1: CYP2W1 (141966308), 141966350; cytochrome P450 family 26 subfamily A: CYP26A1 (141961467); cytochrome P450 family 26 subfamily B: CYP26B1 (141959877); cytochrome P450 family 26 subfamily C: CYP26C1 (141961468).
Retinal <=> Retinoate. Retinal + Oxygen + H2O <=> Retinoate + Hydrogen peroxide (R02125, EC 1.2.3.1). Catalysed by aldehyde oxidase: AOX1 (141962554).
Links Retinyl ester and 11-cis-Retinol. Retinyl ester + H2O <=> 11-cis-Retinol + Fatty acid (R08388, EC 3.1.1.64). Catalysed by retinoid isomerohydrolase / lutein isomerase: RPE65 (141960495).
Retinol <=> Retinal. Retinol + NADP+ <=> Retinal + NADPH + H+ (R08379, EC 1.1.1.-). Catalysed by retinol dehydrogenase 10: RDH10 (141956837).
CoA <=> Acyl-carrier protein. CoA + Apo-[acyl-carrier protein] <=> Adenosine 3',5'-bisphosphate + Acyl-carrier protein (R01625, EC 2.7.8.-). Catalysed by 4'-phosphopantetheinyl transferase: AASDHPPT (141973575).
Pantetheine 4'-phosphate <=> Dephospho-CoA. Dephospho-CoA + H2O <=> Pantetheine 4'-phosphate + AMP (R03036, EC 3.6.1.9). Catalysed by ectonucleotide pyrophosphatase/phosphodiesterase family member 1/3: ENPP1 (141956170), ENPP3 (141956171).
Acetyl-CoA <=> Malonyl-CoA. Malonyl-CoA <=> Acetyl-CoA + CO2 (R00233, EC 4.1.1.9). Catalysed by malonyl-CoA decarboxylase: MLYCD (141963636).
Malonyl-CoA <=> Very-long-chain 3-oxoacyl-CoA. Very-long-chain acyl-CoA + Malonyl-CoA <=> Very-long-chain 3-oxoacyl-CoA + CO2 + CoA (R10825, EC 2.3.1.199). Catalysed by elongation of very long chain fatty acids protein 5: ELOVL5 (141955979); elongation of very long chain fatty acids protein 4: ELOVL4 (141956032); elongation of very long chain fatty acids protein 7: ELOVL7 (141973469).
Acetoacetyl-CoA <=> Acetoacetate. Succinyl-CoA + Acetoacetate <=> Succinate + Acetoacetyl-CoA (R00410, EC 2.8.3.5). Catalysed by 3-oxoacid CoA-transferase: OXCT1 (141973968).
Acetoacetyl-CoA <=> Acetoacetate. ATP + Acetoacetate + CoA <=> AMP + Diphosphate + Acetoacetyl-CoA (R01357, EC 6.2.1.16). Catalysed by acetoacetyl-CoA synthetase: AACS (141967404).
Cholesterol <=> Cholesterol sulfate. Cholesterol + Sulfate <=> Cholesterol sulfate + H2O (R08941, EC 3.1.6.2). Catalysed by steryl-sulfatase: STS (141961025).
3alpha,7alpha-Dihydroxy-5beta-cholestane <=> 3alpha,7alpha,12alpha-Trihydroxy-5beta-cholestane. 3alpha,7alpha-Dihydroxy-5beta-cholestane + [Reduced NADPH---hemoprotein reductase] + Oxygen <=> 3alpha,7alpha,12alpha-Trihydroxy-5beta-cholestane + [Oxidized NADPH---hemoprotein reductase] + H2O (R07204, EC 1.14.14.139). Catalysed by sterol 12-alpha-hydroxylase: CYP8B1.
Episterol <=> 5,7,24(28)-Ergostatrienol. Episterol + 2 Ferrocytochrome b5 + Oxygen + 2 H+ <=> 5,7,24(28)-Ergostatrienol + 2 Ferricytochrome b5 + 2 H2O (R07505). Catalysed by Delta7-sterol 5-desaturase: SC5D.
24-Methylenecholesterol <=> 24-epi-Campesterol. 24-Methylenecholesterol + NADPH + H+ <=> 24-epi-Campesterol + NADP+ (R11096, EC 1.3.1.-). Catalysed by Delta24-sterol reductase: DHCR24.
Carnosine <=> beta-Alanyl-N(pi)-methyl-L-histidine. S-Adenosyl-L-methionine + Carnosine <=> S-Adenosyl-L-homocysteine + beta-Alanyl-N(pi)-methyl-L-histidine (R02144, EC 2.1.1.22). Catalysed by carnosine N-methyltransferase: CARNMT1 (141974034).
beta-Alanine <=> Carnosine. Carnosine + H2O <=> beta-Alanine + L-Histidine (R01166, EC 3.4.13.18, 3.4.13.20). Catalysed by beta-Ala-His dipeptidase: CNDP1 (141956911); cytosolic nonspecific dipeptidase: CNDP2 (141956910).
beta-Alanine + N(pi)-Methyl-L-histidine <=> beta-Alanyl-N(pi)-methyl-L-histidine. beta-Alanyl-N(pi)-methyl-L-histidine + H2O <=> beta-Alanine + N(pi)-Methyl-L-histidine (R03288, EC 3.4.13.20). Catalysed by beta-Ala-His dipeptidase: CNDP1.
3-Oxopropanoate <=> beta-Alanine. beta-Alanine + 2-Oxoglutarate <=> 3-Oxopropanoate + L-Glutamate (R00908, EC 2.6.1.19). Catalysed by 4-aminobutyrate aminotransferase / (S)-3-amino-2-methylpropionate transaminase: ABAT.
Propanoyl-CoA <=> (S)-Methylmalonyl-CoA. (S)-Methylmalonyl-CoA <=> Propanoyl-CoA + CO2 (R00923, EC 4.1.1.-). Catalysed by ethylmalonyl-CoA/methylmalonyl-CoA decarboxylase: ECHDC1 (141968769).
Propanoyl-CoA <=> 2-Methylacetoacetyl-CoA. Propanoyl-CoA + Acetyl-CoA <=> CoA + 2-Methylacetoacetyl-CoA (R00927, EC 2.3.1.16). Catalysed by acetyl-CoA acyltransferase 2: ACAA2; acetyl-CoA acyltransferase: HADHB; acetyl-CoA acyltransferase 1: ACAA1.
Propanoyl-CoA <=> Enzyme N6-(S-propyldihydrolipoyl)lysine. Propanoyl-CoA + Enzyme N6-(dihydrolipoyl)lysine <=> CoA + Enzyme N6-(S-propyldihydrolipoyl)lysine (R10998, EC 2.3.1.168). Catalysed by 2-oxoisovalerate dehydrogenase E2 component (dihydrolipoyl transacylase): DBT.
2,5-Dichloro-4-oxohex-2-enedioate <=> 2,5-Dichloro-carboxymethylenebut-2-en-4-olide. 2,5-Dichloro-carboxymethylenebut-2-en-4-olide + H2O <=> 2,5-Dichloro-4-oxohex-2-enedioate (R06835, EC 3.1.1.45). Catalysed by carboxymethylenebutenolidase: 141956674, CMBL (141956945).
L-Glutamate <=> L-Glutamine. L-Glutamine + H2O <=> L-Glutamate + Ammonia (R00256, EC 3.5.1.2, 6.3.5.5). Catalysed by glutaminase: GLS (141962463); carbamoyl-phosphate synthase / aspartate carbamoyltransferase / dihydroorotase: CAD.
2-Oxoglutaramate <=> 2-Oxoglutarate. 2-Oxoglutaramate + H2O <=> 2-Oxoglutarate + Ammonia (R00269, EC 3.5.1.3). Catalysed by omega-amidase: NIT2 (141957103).
2-Oxoglutarate <=> L-Glutamate. L-Glutamate + NAD+ + H2O <=> 2-Oxoglutarate + Ammonia + NADH + H+ (R00243, EC 1.4.1.3). Catalysed by glutamate dehydrogenase (NAD(P)+): GLUD1.
Glycine + 2-Oxoglutarate <=> Glyoxylate + L-Glutamate. Glycine + H2O + Oxygen <=> Glyoxylate + Ammonia + Hydrogen peroxide (R00366, EC 1.4.3.3). Catalysed by D-amino-acid oxidase: DAO (141967365).
Glyoxylate <=> Glycolate. Glycolate + NADP+ <=> Glyoxylate + NADPH + H+ (R00465, EC 1.1.1.79). Catalysed by glyoxylate/hydroxypyruvate reductase: GRHPR.
(4R)-4-Hydroxy-2-oxoglutarate <=> L-erythro-4-Hydroxyglutamate. L-erythro-4-Hydroxyglutamate + 2-Oxoglutarate <=> (4R)-4-Hydroxy-2-oxoglutarate + L-Glutamate (R05052, EC 2.6.1.1). Catalysed by aspartate aminotransferase, mitochondrial: GOT2.
Pyridoxine <=> Pyridoxine phosphate. ATP + Pyridoxine <=> ADP + Pyridoxine phosphate (R01909, EC 2.7.1.35). Catalysed by pyridoxine kinase: PDXK (141959997).
Pyridoxine <=> Pyridoxine phosphate. Pyridoxine + Orthophosphate <=> Pyridoxine phosphate + H2O (R01911, EC 3.1.3.74). Catalysed by pyridoxal phosphatase: PDXP (141958526); pyridoxal phosphate phosphatase PHOSPHO2: PHOSPHO2 (141962579).
Hydroxypyruvate <=> 2-Hydroxy-3-oxopropanoate (R01394, EC 5.3.1.22). Catalysed by hydroxypyruvate isomerase: HYI (141961320).
Glycine <=> L-2-Amino-3-oxobutanoic acid. Acetyl-CoA + Glycine <=> CoA + L-2-Amino-3-oxobutanoic acid (R00371, EC 2.3.1.29). Catalysed by glycine C-acetyltransferase: GCAT (141958532).
L-Threonine <=> L-2-Amino-3-oxobutanoic acid. L-Threonine + NAD+ <=> L-2-Amino-3-oxobutanoic acid + NADH + H+ (R01465, EC 1.1.1.103). Catalysed by threonine 3-dehydrogenase: 141955877.
L-Aspartate <=> N-Acetyl-L-aspartate. Acetyl-CoA + L-Aspartate <=> CoA + N-Acetyl-L-aspartate (R00487, EC 2.3.1.17). Catalysed by aspartate N-acetyltransferase: ASPNAT (141959570).
D-Aspartate <=> Oxaloacetate. D-Aspartate + H2O + Oxygen <=> Oxaloacetate + Ammonia + Hydrogen peroxide (R00359, EC 1.4.3.1). Catalysed by D-aspartate oxidase: DDO (141968585).
Acetate <=> Acetyl-CoA. Acetyl-CoA + H2O <=> CoA + Acetate (R00227, EC 3.1.2.1). Catalysed by acetyl-CoA hydrolase: ACOT12 (141973915).
Acetate <=> Acetyl adenylate. ATP + Acetate <=> Diphosphate + Acetyl adenylate (R00316, EC 6.2.1.1). Catalysed by acetyl-CoA synthetase: ACSS1, 141962187, ACSS2.
Acetyl adenylate <=> Acetyl-CoA. Acetyl adenylate + CoA <=> AMP + Acetyl-CoA (R00236, EC 6.2.1.1). Catalysed by acetyl-CoA synthetase: ACSS1, 141962187, ACSS2.
Acetaldehyde <=> Acetate. Acetaldehyde + NAD+ + H2O <=> Acetate + NADH + H+ (R00710, EC 1.2.1.3). Catalysed by aldehyde dehydrogenase (NAD+): ALDH2, ALDH3A2; aldehyde dehydrogenase family 9 member A1: ALDH9A1; aldehyde dehydrogenase family 7 member A1: ALDH7A1.
Acetyl phosphate <=> Acetate. Acetyl phosphate + H2O <=> Acetate + Orthophosphate (R00317, EC 3.6.1.7). Catalysed by acylphosphatase: ACYP2 (141959322), ACYP1 (141961873).
Pyruvate <=> Acetyl-CoA. Pyruvate + CoA + NAD+ <=> Acetyl-CoA + CO2 + NADH + H+ (R00209, EC 1.2.1.104). Catalysed by pyruvate dehydrogenase E1 component subunit alpha: PDHA1 (141960640); pyruvate dehydrogenase E1 component subunit beta: PDHB (141964176); dihydrolipoyl dehydrogenase: DLD; pyruvate dehydrogenase E2 component (dihydrolipoyllysine-residue acetyltransferase): DLAT (141970665).
Pyruvate <=> (S)-Lactate. (S)-Lactate + NAD+ <=> Pyruvate + NADH + H+ (R00703, EC 1.1.1.27). Catalysed by L-lactate dehydrogenase: LDHB (141959027), 141965849.
Pyruvate <=> L-Cysteine. L-Cysteine + H2O <=> Hydrogen sulfide + Pyruvate + Ammonia (R00782, EC 4.4.1.13). Catalysed by kynurenine---oxoglutarate transaminase / cysteine-S-conjugate beta-lyase / glutamine---phenylpyruvate transaminase: KYAT3, KYAT1.
L-Cystine <=> Thiocysteine. L-Cystine + H2O <=> Pyruvate + Ammonia + Thiocysteine (R02408, EC 4.4.1.13). Catalysed by kynurenine---oxoglutarate transaminase / cysteine-S-conjugate beta-lyase / glutamine---phenylpyruvate transaminase: KYAT3, KYAT1.
L-Cysteate <=> 3-Sulfopyruvate. L-Cysteate + 2-Oxoglutarate <=> 3-Sulfopyruvate + L-Glutamate (R02433, EC 2.6.1.1). Catalysed by aspartate aminotransferase, mitochondrial: GOT2.
Pyruvate <=> Mercaptopyruvate. Mercaptopyruvate + Thioredoxin <=> Hydrogen sulfide + Pyruvate + Thioredoxin disulfide (R03105, EC 2.8.1.2). Catalysed by thiosulfate/3-mercaptopyruvate sulfurtransferase: MPST (141959064), TST (141959065).
Mercaptopyruvate <=> L-Cysteine. L-Cysteine + 2-Oxoglutarate <=> Mercaptopyruvate + L-Glutamate (R00895, EC 2.6.1.3). Catalysed by cysteine transaminase: CISD1 (141969031).
3-Sulfinylpyruvate <=> 3-Sulfino-L-alanine. 3-Sulfino-L-alanine + 2-Oxoglutarate <=> 3-Sulfinylpyruvate + L-Glutamate (R02619, EC 2.6.1.1). Catalysed by aspartate aminotransferase, mitochondrial: GOT2.
L-Cysteine + [Enzyme]-cysteine <=> [Enzyme]-S-sulfanylcysteine. [Enzyme]-cysteine + L-Cysteine <=> [Enzyme]-S-sulfanylcysteine + L-Alanine (R07460, EC 2.8.1.7). Catalysed by cysteine desulfurase: NFS1 (141966789).
3-Sulfino-L-alanine <=> Hypotaurine. 3-Sulfino-L-alanine <=> Hypotaurine + CO2 (R02466, EC 4.1.1.15). Catalysed by glutamate decarboxylase: GAD2, GAD1.
Taurine <=> L-Cysteate. L-Cysteate <=> Taurine + CO2 (R01682, EC 4.1.1.15). Catalysed by glutamate decarboxylase: GAD2, GAD1.
Hypotaurine <=> Taurine. Hypotaurine + NADPH + H+ + Oxygen <=> Taurine + NADP+ + H2O (R12959, EC 1.8.1.-). Catalysed by dimethylaniline monooxygenase (N-oxide forming) / hypotaurine monooxygenase: 141960785.
Mercaptopyruvate <=> L-Cysteine. L-Cysteine + 2-Oxoglutarate <=> Mercaptopyruvate + Glutamate (R00896, EC 2.6.1.1). Catalysed by aspartate aminotransferase, mitochondrial: GOT2.
Phosphoenolpyruvate <=> Pyruvate. Nucleoside triphosphate + Pyruvate <=> NDP + Phosphoenolpyruvate (R02320, EC 2.7.1.40). Catalysed by pyruvate kinase: PKM.
2-Oxoglutarate <=> Succinyl-CoA. 2-Oxoglutarate + CoA + NAD+ <=> Succinyl-CoA + CO2 + NADH + H+ (R08549, EC 1.2.1.105). Catalysed by 2-oxoglutarate dehydrogenase E1 component: OGDHL, OGDH; dihydrolipoyl dehydrogenase: DLD; 2-oxoglutarate dehydrogenase E2 component (dihydrolipoamide succinyltransferase): DLST.
D-Glutamate <=> D-Glutamine. D-Glutamine + H2O <=> D-Glutamate + Ammonia (R01579, EC 3.5.1.2). Catalysed by glutaminase: GLS.
D-Glutamate <=> 5-Oxo-D-proline. D-Glutamate <=> 5-Oxo-D-proline + H2O (R01583, EC 4.2.1.48). Catalysed by D-glutamate cyclase: DGLUCY (141961579).
trans,trans-Farnesyl diphosphate <=> Squalene. 2 trans,trans-Farnesyl diphosphate + NADPH + H+ <=> Squalene + 2 Diphosphate + NADP+ (R06223, EC 2.5.1.21). Catalysed by farnesyl-diphosphate farnesyltransferase: FDFT1.
Zymosterol <=> 5alpha-Cholesta-7,24-dien-3beta-ol (R04804, EC 5.3.3.5). Catalysed by cholestenol Delta-isomerase: EBP.
Desmosterol <=> Cholesterol. Cholesterol + NADP+ <=> Desmosterol + H+ + NADPH (R01457, EC 1.3.1.72). Catalysed by Delta24-sterol reductase: DHCR24.
7-Dehydrodesmosterol <=> 7-Dehydrocholesterol. 7-Dehydrodesmosterol + NADPH + H+ <=> 7-Dehydrocholesterol + NADP+ (R07507, EC 1.3.1.72). Catalysed by Delta24-sterol reductase: DHCR24.
Lathosterol <=> 5alpha-Cholesta-7,24-dien-3beta-ol. Lathosterol + NADP+ <=> 5alpha-Cholesta-7,24-dien-3beta-ol + NADPH + H+ (R05703, EC 1.3.1.72). Catalysed by Delta24-sterol reductase: DHCR24.
2-Methylpropanoyl-CoA <=> 2-Methylprop-2-enoyl-CoA. 2-Methylpropanoyl-CoA + Acceptor <=> 2-Methylprop-2-enoyl-CoA + Reduced acceptor (R02661, EC 1.3.8.1, 1.3.8.5, 1.3.8.7). Catalysed by butyryl-CoA dehydrogenase: ACADS; acyl-CoA dehydrogenase: ACADM; short-chain 2-methylacyl-CoA dehydrogenase: ACADSB.
2-Methylprop-2-enoyl-CoA <=> (S)-3-Hydroxyisobutyryl-CoA. 2-Methylprop-2-enoyl-CoA + H2O <=> (S)-3-Hydroxyisobutyryl-CoA (R04224, EC 4.2.1.17). Catalysed by enoyl-CoA hydratase: ECHS1; enoyl-CoA hydratase / 3-hydroxyacyl-CoA dehydrogenase / 3,2-trans-enoyl-CoA isomerase: EHHADH; enoyl-CoA hydratase / long-chain 3-hydroxyacyl-CoA dehydrogenase: HADHA.
(S)-3-Hydroxyisobutyryl-CoA <=> (S)-3-Hydroxyisobutyrate. (S)-3-Hydroxyisobutyryl-CoA + H2O <=> CoA + (S)-3-Hydroxyisobutyrate (R05064, EC 3.1.2.4). Catalysed by 3-hydroxyisobutyryl-CoA hydrolase: HIBCH.
(S)-3-Hydroxyisobutyrate <=> (S)-Methylmalonate semialdehyde. (S)-3-Hydroxyisobutyrate + NAD+ <=> (S)-Methylmalonate semialdehyde + NADH + H+ (R05066, EC 1.1.1.31). Catalysed by 3-hydroxyisobutyrate dehydrogenase: HIBADH (141957106).
(S)-Methylmalonate semialdehyde <=> Propanoyl-CoA. (S)-Methylmalonate semialdehyde + CoA + NAD+ <=> Propanoyl-CoA + CO2 + NADH + H+ (R00935, EC 1.2.1.27). Catalysed by malonate-semialdehyde dehydrogenase (acetylating) / methylmalonate-semialdehyde dehydrogenase: ALDH6A1.
(S)-Methylmalonate semialdehyde <=> Methylmalonate. (S)-Methylmalonate semialdehyde + NAD+ + H2O <=> Methylmalonate + NADH + H+ (R03869, EC 1.2.1.3). Catalysed by aldehyde dehydrogenase (NAD+): ALDH2, ALDH3A2; aldehyde dehydrogenase family 9 member A1: ALDH9A1; aldehyde dehydrogenase family 7 member A1: ALDH7A1.
(S)-Methylmalonate semialdehyde <=> Methylmalonate. Methylmalonate + Hydrogen peroxide <=> (S)-Methylmalonate semialdehyde + Oxygen + H2O (R03871, EC 1.2.3.1). Catalysed by aldehyde oxidase: AOX1.
(S)-Methylmalonate semialdehyde <=> L-3-Aminoisobutanoate. L-3-Aminoisobutanoate + 2-Oxoglutarate <=> (S)-Methylmalonate semialdehyde + L-Glutamate (R04188, EC 2.6.1.22). Catalysed by 4-aminobutyrate aminotransferase / (S)-3-amino-2-methylpropionate transaminase: ABAT.

This pathway is Metabolic pathways - Athene noctua (little owl).
KEGG pathway anoc01100
